55565.562 (emmamglass/ProbioticsAndWomensHealth): Limonene and pinene degradation
Organism: Actinomyces graevenitzii
5 reactions and 2 genes.
The model file names no subsystems; reactions are grouped by the subsystem or pathway that their identifiers have in BiGG, VMH, KEGG or MetaCyc, so a group may be only a fragment of its pathway.
Gene identifiers with a prefix, such as kphy:AOZ06_24390, appear to be sequence matches in KEGG and can belong to other species.

- (4S,7R)-4-Isopropenyl-7-methyl-2-oxo-oxepanone + H2O -> (3S)-6-Hydroxy-3-isopropenyl-heptanoate + H+ in the cytosol. 4-isopropenyl-7-methyloxepan-2-one lactonohydrolase (EC 3.1.1.83), encoded by kphy:AOZ06_24390.
- (+)-Limonene + NADPH + O2 + H+ -> Limonene oxide + H2O + NADP in the cytosol. limonene,NADPH:oxygen oxidoreductase (EC 1.14.13.107), encoded by ag:CAC20855.
- Limonene + NADH + O2 + H+ -> (4S)-Limonene-1,2-epoxide + H2O + NAD in the cytosol. (S)-limonene,NADH:oxygen oxidoreductase (EC 1.14.13.107), encoded by ag:CAC20855.
- NADH + O2 + H+ + (+)-Limonene -> H2O + NAD + Limonene oxide in the cytosol. Limonene 1,2-Monooxygenase (EC 1.14.13.107), encoded by ag:CAC20855.
- NADPH + O2 + H+ + Limonene -> H2O + NADP + (4S)-Limonene-1,2-epoxide in the cytosol. (S)-limonene,NADPH:oxygen oxidoreductase (EC 1.14.13.107), encoded by ag:CAC20855.